# Biosynthesis of cofactors - Mycolicibacterium diernhoferi (part 1 of 2)
KEGG pathway mdf01240
Organism: Mycolicibacterium diernhoferi (Prokaryotes > Bacteria > Actinomycetota > Mycolicibacterium)
Genes are placed on KEGG's reference pathway by orthology. The organism may not use every step.
Class: Pathway map

Cobalamin biosynthesis, cobyrinate a,c-diamide => cobalamin (module M00122, complete in this genome)
1. Cob(II)yrinate a,c diamide => Adenosyl cobyrinate a,c diamide. 2 ATP + 2 Cob(II)yrinate a,c diamide + [Reduced NADPH---hemoprotein reductase] <=> 2 Triphosphate + 2 Adenosyl cobyrinate a,c diamide + [Oxidized NADPH---hemoprotein reductase] (R12184, EC 2.5.1.17). Catalysed by cob(I)alamin adenosyltransferase: K0O62_21110; cob(I)alamin adenosyltransferase: cobO (K0O62_11795).
2. Adenosyl cobyrinate a,c diamide => Adenosyl cobyrinate hexaamide. Adenosyl cobyrinate a,c diamide + 4 L-Glutamine + 4 ATP + 4 H2O <=> Adenosyl cobyrinate hexaamide + 4 L-Glutamate + 4 Orthophosphate + 4 ADP (R05225, EC 6.3.5.10). Catalysed by adenosylcobyric acid synthase: K0O62_11700.
3. Adenosyl cobyrinate hexaamide => Adenosyl cobinamide. ATP + Adenosyl cobyrinate hexaamide + (R)-1-Aminopropan-2-ol <=> ADP + Orthophosphate + Adenosyl cobinamide (R07302, EC 6.3.1.10). Catalysed by adenosylcobinamide-phosphate synthase: K0O62_18160.
4. Adenosyl cobinamide => Adenosyl cobinamide phosphate. Adenosyl cobinamide + ATP <=> Adenosyl cobinamide phosphate + ADP (R05221, EC 2.7.1.156). Catalysed by adenosylcobinamide kinase / adenosylcobinamide-phosphate guanylyltransferase: K0O62_17900. Alternatively: Adenosyl cobinamide + GTP <=> Adenosyl cobinamide phosphate + GDP (R06558, EC 2.7.1.156). Catalysed by adenosylcobinamide kinase / adenosylcobinamide-phosphate guanylyltransferase: K0O62_17900.
  Alternative to steps 3-4: Adenosyl cobyrinate hexaamide => Adenosyl cobinamide phosphate. Adenosyl cobyrinate hexaamide + D-1-Aminopropan-2-ol O-phosphate + ATP <=> Adenosyl cobinamide phosphate + ADP + Orthophosphate (R06529, EC 6.3.1.10). Catalysed by adenosylcobinamide-phosphate synthase: K0O62_18160.
5. Adenosyl cobinamide phosphate => Adenosine-GDP-cobinamide. Adenosyl cobinamide phosphate + GTP <=> Adenosine-GDP-cobinamide + Diphosphate (R05222, EC 2.7.7.62). Catalysed by adenosylcobinamide kinase / adenosylcobinamide-phosphate guanylyltransferase: K0O62_17900.
6. New starting compound: Dimethylbenzimidazole => N1-(5-Phospho-alpha-D-ribosyl)-5,6-dimethylbenzimidazole. Nicotinate D-ribonucleotide + Dimethylbenzimidazole <=> Nicotinate + N1-(5-Phospho-alpha-D-ribosyl)-5,6-dimethylbenzimidazole + H+ (R04148, EC 2.4.2.21). Catalysed by nicotinate-nucleotide--dimethylbenzimidazole phosphoribosyltransferase: cobT (K0O62_17905).
7. N1-(5-Phospho-alpha-D-ribosyl)-5,6-dimethylbenzimidazole => alpha-Ribazole. N1-(5-Phospho-alpha-D-ribosyl)-5,6-dimethylbenzimidazole + H2O <=> alpha-Ribazole + Orthophosphate (R04594, EC 3.1.3.73). Catalysed by ribonuclease H / adenosylcobalamin/alpha-ribazole phosphatase: K0O62_18125.
8. Adenosine-GDP-cobinamide + alpha-Ribazole => Cobamide coenzyme. Cobamide coenzyme + GMP <=> Adenosine-GDP-cobinamide + alpha-Ribazole (R05223, EC 2.7.8.26). Catalysed by adenosylcobinamide-GDP ribazoletransferase: K0O62_17910.

Heme biosynthesis, bacteria, glutamyl-tRNA => coproporphyrin III => heme (module M00926, complete in this genome)
1. L-Glutamyl-tRNA(Glu) => (S)-4-Amino-5-oxopentanoate. L-Glutamyl-tRNA(Glu) + NADPH + H+ <=> (S)-4-Amino-5-oxopentanoate + tRNA(Glu) + NADP+ (R04109, EC 1.2.1.70). Catalysed by glutamyl-tRNA reductase: K0O62_04400.
2. (S)-4-Amino-5-oxopentanoate => 5-Aminolevulinate. 5-Aminolevulinate <=> (S)-4-Amino-5-oxopentanoate (R02272, EC 5.4.3.8). Catalysed by glutamate-1-semialdehyde 2,1-aminomutase: hemL (K0O62_04480), K0O62_25630.
3. 5-Aminolevulinate => Porphobilinogen. 2 5-Aminolevulinate <=> Porphobilinogen + 2 H2O (R00036, EC 4.2.1.24). Catalysed by porphobilinogen synthase: hemB (K0O62_04415).
4. Porphobilinogen => Hydroxymethylbilane. 4 Porphobilinogen + H2O <=> Hydroxymethylbilane + 4 Ammonia (R00084, EC 2.5.1.61). Catalysed by hydroxymethylbilane synthase: hemC (K0O62_04405).
5. Hydroxymethylbilane => Uroporphyrinogen III. Hydroxymethylbilane <=> Uroporphyrinogen III + H2O (R03165, EC 4.2.1.75). Catalysed by uroporphyrinogen-III synthase: K0O62_02120; uroporphyrinogen III methyltransferase / synthase: K0O62_04410.
6. Uroporphyrinogen III => Coproporphyrinogen III. Uroporphyrinogen III <=> Coproporphyrinogen III + 4 CO2 (R03197, EC 4.1.1.37). Catalysed by uroporphyrinogen decarboxylase: hemE (K0O62_12510).
7. Coproporphyrinogen III => Coproporphyrin III. Coproporphyrinogen III + 3 Oxygen <=> Coproporphyrin III + 3 Hydrogen peroxide (R04178, EC 1.3.3.15). Catalysed by protoporphyrinogen/coproporphyrinogen III oxidase: K0O62_12515.
8. Coproporphyrin III => Fe-coproporphyrin III. Fe-coproporphyrin III + 2 H+ <=> Coproporphyrin III + Fe2+ (R11329, EC 4.99.1.9). Catalysed by protoporphyrin/coproporphyrin ferrochelatase: K0O62_13790.
9. Fe-coproporphyrin III => Heme. Fe-coproporphyrin III + 2 Hydrogen peroxide <=> Heme + 2 CO2 + 4 H2O (R11522, EC 1.3.98.5). Catalysed by hydrogen peroxide-dependent heme synthase: K0O62_12520.

Siroheme biosynthesis, glutamyl-tRNA => siroheme (module M00846, complete in this genome)
1. L-Glutamyl-tRNA(Glu) => (S)-4-Amino-5-oxopentanoate. Reaction R04109 (K0O62_04400), as in step 1 of module M00926.
2. (S)-4-Amino-5-oxopentanoate => 5-Aminolevulinate. Reaction R02272 (hemL, K0O62_25630), as in step 2 of module M00926.
3. 5-Aminolevulinate => Porphobilinogen. Reaction R00036 (hemB), as in step 3 of module M00926.
4. Porphobilinogen => Hydroxymethylbilane. Reaction R00084 (hemC), as in step 4 of module M00926.
5. Hydroxymethylbilane => Uroporphyrinogen III. Reaction R03165 (K0O62_02120, K0O62_04410), as in step 5 of module M00926.
6. Uroporphyrinogen III => Precorrin 2. 2 S-Adenosyl-L-methionine + Uroporphyrinogen III <=> 2 S-Adenosyl-L-homocysteine + Precorrin 2 (R03194, EC 2.1.1.107). Catalysed by uroporphyrin-III C-methyltransferase / precorrin-2 dehydrogenase / sirohydrochlorin ferrochelatase: cobA (K0O62_11805); uroporphyrinogen III methyltransferase / synthase: K0O62_04410.
7. Precorrin 2 => Sirohydrochlorin. Precorrin 2 + NAD+ <=> Sirohydrochlorin + NADH + H+ (R03947, EC 1.3.1.76). Catalysed by uroporphyrin-III C-methyltransferase / precorrin-2 dehydrogenase / sirohydrochlorin ferrochelatase: cobA.
8. Sirohydrochlorin => Siroheme. Siroheme + 2 H+ <=> Fe2+ + Sirohydrochlorin (R02864, EC 4.99.1.4). Catalysed by uroporphyrin-III C-methyltransferase / precorrin-2 dehydrogenase / sirohydrochlorin ferrochelatase: cobA.

Pyrimidine ribonucleotide biosynthesis, UMP => UDP/UTP,CDP/CTP (module M00052, complete in this genome)
1. UMP <=> UDP. ATP + UMP <=> ADP + UDP (R00158, EC 2.7.4.22). Catalysed by uridylate kinase: pyrH (K0O62_11470).
2. UDP <=> UTP. ATP + UDP <=> ADP + UTP (R00156, EC 2.7.4.6). Catalysed by nucleoside-diphosphate kinase: ndk (K0O62_19400).
3. UTP => CTP. ATP + UTP + Ammonia <=> ADP + Orthophosphate + CTP (R00571, EC 6.3.4.2). Catalysed by CTP synthase: K0O62_16940. Alternatively: ATP + UTP + L-Glutamine + H2O <=> ADP + Orthophosphate + CTP + L-Glutamate (R00573, EC 6.3.4.2). Catalysed by CTP synthase: K0O62_16940.
4. CTP <=> CDP. ATP + CDP <=> ADP + CTP (R00570, EC 2.7.4.6). Catalysed by nucleoside-diphosphate kinase: ndk.

NAD biosynthesis, aspartate => quinolinate => NAD (module M00115, complete in this genome)
1. L-Aspartate => Iminoaspartate. L-Aspartate + Oxygen <=> Iminoaspartate + Hydrogen peroxide (R00481, EC 1.4.3.16). Catalysed by L-aspartate oxidase: K0O62_14125.
2. Iminoaspartate => Quinolinate. Quinolinate + 2 H2O + Orthophosphate <=> Iminoaspartate + Glycerone phosphate (R04292, EC 2.5.1.72). Catalysed by quinolinate synthase: nadA (K0O62_14120).
3. Quinolinate => Nicotinate D-ribonucleotide. Nicotinate D-ribonucleotide + Diphosphate + CO2 <=> Quinolinate + 5-Phospho-alpha-D-ribose 1-diphosphate (R03348, EC 2.4.2.19). Catalysed by nicotinate-nucleotide pyrophosphorylase (carboxylating): nadC (K0O62_14130).
4. Nicotinate D-ribonucleotide => Deamino-NAD+. ATP + Nicotinate D-ribonucleotide <=> Diphosphate + Deamino-NAD+ (R03005, EC 2.7.7.18). Catalysed by nicotinate-nucleotide adenylyltransferase: nadD (K0O62_19310).
5. Deamino-NAD+ => NAD+. ATP + Deamino-NAD+ + L-Glutamine + H2O <=> AMP + Diphosphate + NAD+ + L-Glutamate (R00257, EC 6.3.5.1). Catalysed by NAD+ synthase (glutamine-hydrolysing): K0O62_19340.

Coenzyme A biosynthesis, pantothenate => CoA (module M00120, complete in this genome)
1. Pantothenate => D-4'-Phosphopantothenate. ATP + Pantothenate <=> ADP + D-4'-Phosphopantothenate (R03018, EC 2.7.1.33). Catalysed by type I pantothenate kinase: coaA (K0O62_22495); type III pantothenate kinase: K0O62_26235.
2. D-4'-Phosphopantothenate => (R)-4'-Phosphopantothenoyl-L-cysteine. CTP + D-4'-Phosphopantothenate + L-Cysteine <=> CMP + Diphosphate + (R)-4'-Phosphopantothenoyl-L-cysteine (R04231, EC 6.3.2.5). Catalysed by phosphopantothenoylcysteine decarboxylase / phosphopantothenate---cysteine ligase: coaBC (K0O62_13280).
3. (R)-4'-Phosphopantothenoyl-L-cysteine => Pantetheine 4'-phosphate. (R)-4'-Phosphopantothenoyl-L-cysteine <=> Pantetheine 4'-phosphate + CO2 (R03269, EC 4.1.1.36). Catalysed by phosphopantothenoylcysteine decarboxylase / phosphopantothenate---cysteine ligase: coaBC.
4. Pantetheine 4'-phosphate => Dephospho-CoA. ATP + Pantetheine 4'-phosphate <=> Diphosphate + Dephospho-CoA (R03035, EC 2.7.7.3). Catalysed by pantetheine-phosphate adenylyltransferase: coaD (K0O62_10895).
5. Dephospho-CoA => CoA. ATP + Dephospho-CoA <=> ADP + CoA (R00130, EC 2.7.1.24). Catalysed by dephospho-CoA kinase: coaE (K0O62_17320).

Biotin biosynthesis, pimeloyl-ACP/CoA => biotin (module M00123, complete in this genome)
1. Pimeloyl-[acyl-carrier protein] => 8-Amino-7-oxononanoate. Pimeloyl-[acyl-carrier protein] + L-Alanine <=> 8-Amino-7-oxononanoate + Acyl-carrier protein + CO2 (R10124, EC 2.3.1.47). Catalysed by 8-amino-7-oxononanoate synthase: K0O62_14060.
2. New starting compound: Pimeloyl-CoA => 8-Amino-7-oxononanoate. Pimeloyl-CoA + L-Alanine <=> 8-Amino-7-oxononanoate + CoA + CO2 (R03210, EC 2.3.1.47). Catalysed by 8-amino-7-oxononanoate synthase: K0O62_14060.
3. 8-Amino-7-oxononanoate => 7,8-Diaminononanoate. S-Adenosyl-L-methionine + 8-Amino-7-oxononanoate <=> S-Adenosyl-4-methylthio-2-oxobutanoate + 7,8-Diaminononanoate (R03231, EC 2.6.1.62). Catalysed by adenosylmethionine---8-amino-7-oxononanoate aminotransferase: K0O62_14055.
4. 7,8-Diaminononanoate => Dethiobiotin. ATP + 7,8-Diaminononanoate + CO2 <=> ADP + Orthophosphate + Dethiobiotin (R03182, EC 6.3.3.3). Catalysed by dethiobiotin synthetase: bioD (K0O62_14065).
5. Dethiobiotin => Biotin. Dethiobiotin + Sulfur donor + 2 S-Adenosyl-L-methionine + 2 e- + 2 H+ <=> Biotin + 2 L-Methionine + 2 5'-Deoxyadenosine (R01078, EC 2.8.1.6). Catalysed by biotin synthase: bioB (K0O62_14085).

Adenine ribonucleotide biosynthesis, IMP => ADP,ATP (module M00049, complete in this genome)
1. IMP => N6-(1,2-Dicarboxyethyl)-AMP. GTP + IMP + L-Aspartate <=> GDP + Orthophosphate + N6-(1,2-Dicarboxyethyl)-AMP (R01135, EC 6.3.4.4). Catalysed by adenylosuccinate synthase: K0O62_03560.
2. N6-(1,2-Dicarboxyethyl)-AMP => AMP. N6-(1,2-Dicarboxyethyl)-AMP <=> Fumarate + AMP (R01083, EC 4.3.2.2). Catalysed by adenylosuccinate lyase: purB (K0O62_25000).
3. AMP => ADP. ATP + AMP <=> 2 ADP (R00127, EC 2.7.4.3). Catalysed by adenylate kinase: K0O62_06195.
4. ADP => ATP. ATP + NDP <=> ADP + Nucleoside triphosphate (R00331, EC 2.7.4.6). Catalysed by nucleoside-diphosphate kinase: ndk.

Lipoic acid biosynthesis, plants and bacteria, octanoyl-ACP => dihydrolipoyl-E2/H (module M00881, complete in this genome)
1. Octanoyl-[acp] => [Lipoyl-carrier protein E2]-N6-octanoyl-L-lysine. Octanoyl-[acp] + Lipoyl-carrier protein E2 <=> [Lipoyl-carrier protein E2]-N6-octanoyl-L-lysine + Acyl-carrier protein (R12427, EC 2.3.1.181). Catalysed by lipoyl(octanoyl) transferase: lipB (K0O62_17980).
2. [Lipoyl-carrier protein E2]-N6-octanoyl-L-lysine => Enzyme N6-(dihydrolipoyl)lysine. [Lipoyl-carrier protein E2]-N6-octanoyl-L-lysine + [Fe-S] cluster scaffold protein carrying a [4Fe-4S]2+ cluster + 2 S-Adenosyl-L-methionine + 2 Reduced [2Fe-2S] ferredoxin + 8 H+ <=> Enzyme N6-(dihydrolipoyl)lysine + [Fe-S] cluster scaffold protein + 2 Hydrogen sulfide + 4 Fe2+ + 2 L-Methionine + 2 5'-Deoxyadenosine + 2 Oxidized [2Fe-2S] ferredoxin (R12423, EC 2.8.1.8). Catalysed by lipoyl synthase: lipA (K0O62_17985).
3. From the substrate of step 1: Octanoyl-[acp] => [Glycine cleavage system H]-N6-octanoyl-L-lysine. Octanoyl-[acp] + Glycine cleavage system H <=> [Glycine cleavage system H]-N6-octanoyl-L-lysine + Acyl-carrier protein (R12428, EC 2.3.1.181). Catalysed by lipoyl(octanoyl) transferase: lipB.
4. [Glycine cleavage system H]-N6-octanoyl-L-lysine => Dihydrolipoylprotein. [Glycine cleavage system H]-N6-octanoyl-L-lysine + [Fe-S] cluster scaffold protein carrying a [4Fe-4S]2+ cluster + 2 S-Adenosyl-L-methionine + 2 Reduced [2Fe-2S] ferredoxin + 8 H+ <=> Dihydrolipoylprotein + [Fe-S] cluster scaffold protein + 2 Hydrogen sulfide + 4 Fe2+ + 2 L-Methionine + 2 5'-Deoxyadenosine + 2 Oxidized [2Fe-2S] ferredoxin (R12424, EC 2.8.1.8). Catalysed by lipoyl synthase: lipA.

Cobalamin biosynthesis, aerobic, uroporphyrinogen III => precorrin 2 => cobyrinate a,c-diamide (module M00925, partly present)
1. Uroporphyrinogen III => Precorrin 2. Reaction R03194 (cobA, K0O62_04410), as in step 6 of module M00846.
2. Precorrin 2 => Precorrin 3A. S-Adenosyl-L-methionine + Precorrin 2 <=> S-Adenosyl-L-homocysteine + Precorrin 3A + H+ (R03948, EC 2.1.1.130). Catalysed by precorrin-2 C20-methyltransferase / precorrin-3B C17-methyltransferase: K0O62_14580.
3. Precorrin 3A => Precorrin 3B. Precorrin 3A + Oxygen + NADH + H+ <=> Precorrin 3B + NAD+ + H2O (R05217, EC 1.14.13.83). Catalysed by precorrin-3B synthase: cobG (K0O62_14590).
4. Precorrin 3B => Precorrin 4. S-Adenosyl-L-methionine + Precorrin 3B <=> S-Adenosyl-L-homocysteine + Precorrin 4 (R05180, EC 2.1.1.131). Catalysed by precorrin-2 C20-methyltransferase / precorrin-3B C17-methyltransferase: K0O62_14580.
5. Precorrin 4 => Precorrin 5. S-Adenosyl-L-methionine + Precorrin 4 <=> S-Adenosyl-L-homocysteine + Precorrin 5 (R05181, EC 2.1.1.133). Catalysed by precorrin-4/cobalt-precorrin-4 C11-methyltransferase: cobM (K0O62_14560).
6. Precorrin 5 => Precorrin 6X. Precorrin 6X + Acetate + S-Adenosyl-L-homocysteine <=> Precorrin 5 + S-Adenosyl-L-methionine + H2O (R05219, EC 2.1.1.152). Catalysed by precorrin-6A synthase: cobF (K0O62_23760).
7. Precorrin 6X => Precorrin 6Y. Precorrin 6Y + NADP+ <=> Precorrin 6X + NADPH + H+ (R05150, EC 1.3.1.54). Catalysed by precorrin-6A/cobalt-precorrin-6A reductase: K0O62_14565.
8. Precorrin 6Y => Precorrin 8X. 2 S-Adenosyl-L-methionine + Precorrin 6Y <=> 2 S-Adenosyl-L-homocysteine + Precorrin 8X + CO2 (R05149, EC 2.1.1.132). Catalysed by precorrin-6B C5,15-methyltransferase / cobalt-precorrin-6B C5,C15-methyltransferase: cbiE (K0O62_14555).
9. Precorrin 8X <=> Hydrogenobyrinate (R05177, EC 5.4.99.61). Catalysed by precorrin-8X/cobalt-precorrin-8 methylmutase: K0O62_14585.
10. Hydrogenobyrinate => Hydrogenobyrinate a,c diamide. Hydrogenobyrinate + 2 L-Glutamine + 2 ATP + 2 H2O <=> Hydrogenobyrinate a,c diamide + 2 Orthophosphate + 2 L-Glutamate + 2 ADP (R05224, EC 6.3.5.9). Catalysed by cobyrinic acid a,c-diamide synthase: K0O62_11800.
11. Hydrogenobyrinate a,c diamide => Cob(II)yrinate a,c diamide. Hydrogenobyrinate a,c diamide + Cobalt ion + ATP + H2O <=> Cob(II)yrinate a,c diamide + Orthophosphate + ADP + H+ (R05227, EC 6.6.1.2). Catalysed by cobaltochelatase CobN: cobN (K0O62_14600).

Heme biosynthesis, plants and bacteria, glutamate => heme (module M00121, partly present)
1. L-Glutamate => L-Glutamyl-tRNA(Glu). tRNA(Glu) + L-Glutamate + ATP <=> L-Glutamyl-tRNA(Glu) + Diphosphate + AMP (R05578, EC 6.1.1.17). Catalysed by glutamyl-tRNA synthetase: gltX (K0O62_10700), gluQRS (K0O62_27075).
2. L-Glutamyl-tRNA(Glu) => (S)-4-Amino-5-oxopentanoate. Reaction R04109 (K0O62_04400), as in step 1 of module M00926.
3. (S)-4-Amino-5-oxopentanoate => 5-Aminolevulinate. Reaction R02272 (hemL, K0O62_25630), as in step 2 of module M00926.
4. 5-Aminolevulinate => Porphobilinogen. Reaction R00036 (hemB), as in step 3 of module M00926.
5. Porphobilinogen => Hydroxymethylbilane. Reaction R00084 (hemC), as in step 4 of module M00926.
6. Hydroxymethylbilane => Uroporphyrinogen III. Reaction R03165 (K0O62_02120, K0O62_04410), as in step 5 of module M00926.
7. Uroporphyrinogen III => Coproporphyrinogen III. Reaction R03197 (hemE), as in step 6 of module M00926.
8. Coproporphyrinogen III => Protoporphyrinogen IX. Reaction R03220 or R06895. No gene is listed for this step.
9. Protoporphyrinogen IX => Protoporphyrin. Protoporphyrinogen IX + 3 Oxygen <=> Protoporphyrin + 3 Hydrogen peroxide (R03222, EC 1.3.3.4). Catalysed by protoporphyrinogen/coproporphyrinogen III oxidase: K0O62_12515.
10. Protoporphyrin => Heme. Protoporphyrin + Fe2+ <=> Heme + 2 H+ (R00310, EC 4.98.1.1). Catalysed by protoporphyrin/coproporphyrin ferrochelatase: K0O62_13790.

Riboflavin biosynthesis, plants and bacteria, GTP => riboflavin/FMN/FAD (module M00125, partly present)
1. GTP => 2,5-Diamino-6-(5-phospho-D-ribosylamino)pyrimidin-4(3H)-one. GTP + 4 H2O <=> Formate + 2,5-Diamino-6-(5-phospho-D-ribosylamino)pyrimidin-4(3H)-one + 2 Orthophosphate (R00425, EC 3.5.4.25). Catalysed by 3,4-dihydroxy 2-butanone 4-phosphate synthase / GTP cyclohydrolase II: K0O62_05560, K0O62_13435, ribB (K0O62_18975).
2. 2,5-Diamino-6-(5-phospho-D-ribosylamino)pyrimidin-4(3H)-one => 5-Amino-6-(5'-phosphoribosylamino)uracil. 2,5-Diamino-6-(5-phospho-D-ribosylamino)pyrimidin-4(3H)-one + H2O <=> 5-Amino-6-(5'-phosphoribosylamino)uracil + Ammonia (R03459, EC 3.5.4.26). Catalysed by diaminohydroxyphosphoribosylaminopyrimidine deaminase / 5-amino-6-(5-phosphoribosylamino)uracil reductase: ribD (K0O62_13340).
3. 5-Amino-6-(5'-phosphoribosylamino)uracil => 5-Amino-6-(5'-phospho-D-ribitylamino)uracil. 5-Amino-6-(5'-phospho-D-ribitylamino)uracil + NADP+ <=> 5-Amino-6-(5'-phosphoribosylamino)uracil + NADPH + H+ (R03458, EC 1.1.1.193). Catalysed by diaminohydroxyphosphoribosylaminopyrimidine deaminase / 5-amino-6-(5-phosphoribosylamino)uracil reductase: ribD.
4. 5-Amino-6-(5'-phospho-D-ribitylamino)uracil => 5-Amino-6-(1-D-ribitylamino)uracil. Reaction R07280. No gene is listed for this step.
5. New starting compound: D-Ribulose 5-phosphate => L-3,4-Dihydroxybutan-2-one 4-phosphate. D-Ribulose 5-phosphate <=> L-3,4-Dihydroxybutan-2-one 4-phosphate + Formate (R07281, EC 4.1.99.12). Catalysed by 3,4-dihydroxy 2-butanone 4-phosphate synthase: K0O62_26870; 3,4-dihydroxy 2-butanone 4-phosphate synthase / GTP cyclohydrolase II: K0O62_05560, K0O62_13435, ribB.
6. 5-Amino-6-(1-D-ribitylamino)uracil + L-3,4-Dihydroxybutan-2-one 4-phosphate => 6,7-Dimethyl-8-(D-ribityl)lumazine. 5-Amino-6-(1-D-ribitylamino)uracil + L-3,4-Dihydroxybutan-2-one 4-phosphate <=> 6,7-Dimethyl-8-(D-ribityl)lumazine + 2 H2O + Orthophosphate (R04457, EC 2.5.1.78). Catalysed by 6,7-dimethyl-8-ribityllumazine synthase: ribH (K0O62_13440).
7. 6,7-Dimethyl-8-(D-ribityl)lumazine => Riboflavin. 2 6,7-Dimethyl-8-(D-ribityl)lumazine <=> Riboflavin + 5-Amino-6-(1-D-ribitylamino)uracil (R00066, EC 2.5.1.9). Catalysed by riboflavin synthase: K0O62_13420.
8. Riboflavin => FMN. ATP + Riboflavin <=> ADP + FMN (R00549, EC 2.7.1.26). Catalysed by riboflavin kinase / FMN adenylyltransferase: K0O62_11920.
9. FMN => FAD. ATP + FMN <=> Diphosphate + FAD (R00161, EC 2.7.7.2). Catalysed by riboflavin kinase / FMN adenylyltransferase: K0O62_11920.

Menaquinone biosynthesis, chorismate (+ polyprenyl-PP) => menaquinol (module M00116, partly present)
1. Chorismate <=> Isochorismate. Reaction R01717. No gene is listed for this step.
2. Isochorismate => 2-Succinyl-5-enolpyruvyl-6-hydroxy-3-cyclohexene-1-carboxylate. Isochorismate + 2-Oxoglutarate <=> 2-Succinyl-5-enolpyruvyl-6-hydroxy-3-cyclohexene-1-carboxylate + CO2 (R08165, EC 2.2.1.9). Catalysed by 2-succinyl-5-enolpyruvyl-6-hydroxy-3-cyclohexene-1-carboxylate synthase: menD (K0O62_04775).
3. 2-Succinyl-5-enolpyruvyl-6-hydroxy-3-cyclohexene-1-carboxylate => (1R,6R)-6-Hydroxy-2-succinylcyclohexa-2,4-diene-1-carboxylate. Reaction R08166. No gene is listed for this step.
4. (1R,6R)-6-Hydroxy-2-succinylcyclohexa-2,4-diene-1-carboxylate => 2-Succinylbenzoate. 2-Succinylbenzoate + H2O <=> (1R,6R)-6-Hydroxy-2-succinylcyclohexa-2,4-diene-1-carboxylate (R04031, EC 4.2.1.113). Catalysed by o-succinylbenzoate synthase: K0O62_04745, K0O62_15250.
5. 2-Succinylbenzoate => 2-Succinylbenzoyl-CoA. ATP + 2-Succinylbenzoate + CoA <=> AMP + Diphosphate + 2-Succinylbenzoyl-CoA (R04030, EC 6.2.1.26). Catalysed by o-succinylbenzoate---CoA ligase: menE (K0O62_04580).
6. 2-Succinylbenzoyl-CoA => 1,4-Dihydroxy-2-naphthoyl-CoA. 2-Succinylbenzoyl-CoA <=> 1,4-Dihydroxy-2-naphthoyl-CoA + H2O (R07263, EC 4.1.3.36). Catalysed by naphthoate synthase: K0O62_04675.
7. 1,4-Dihydroxy-2-naphthoyl-CoA => 1,4-Dihydroxy-2-naphthoate. 1,4-Dihydroxy-2-naphthoyl-CoA + H2O <=> 1,4-Dihydroxy-2-naphthoate + CoA (R07262, EC 3.1.2.28). Catalysed by 1,4-dihydroxy-2-naphthoyl-CoA hydrolase: K0O62_16150.
8. 1,4-Dihydroxy-2-naphthoate + all-trans-Polyprenyl diphosphate => Demethylmenaquinol. all-trans-Polyprenyl diphosphate + 1,4-Dihydroxy-2-naphthoate <=> Demethylmenaquinol + Diphosphate + CO2 (R10757, EC 2.5.1.74). Catalysed by 1,4-dihydroxy-2-naphthoate polyprenyltransferase: K0O62_04525.
9. Demethylmenaquinol => Menaquinol. Demethylmenaquinol + S-Adenosyl-L-methionine <=> Menaquinol + S-Adenosyl-L-homocysteine (R09736, EC 2.1.1.163). Catalysed by demethylmenaquinone methyltransferase / 2-methoxy-6-polyprenyl-1,4-benzoquinol methylase: K0O62_04805.

Tetrahydrofolate biosynthesis, mediated by ribA and trpF, GTP => THF (module M00840, partly present)
1. GTP => 2,5-Diamino-6-(5-phospho-D-ribosylamino)pyrimidin-4(3H)-one. Reaction R00425 (K0O62_05560, K0O62_13435, ribB), as in step 1 of module M00125.
